A KEGG organism pathway
Organism: Psychrobacter sp. P11G5 (Prokaryotes > Bacteria > other Gammaproteobacteria > Psychrobacter)
Projected from a reference pathway through KEGG orthologs, so not all of it need apply to this organism.

## Genes
  AK825_10100: 5-formyltetrahydrofolate cyclo-ligase [K01934; EC 6.3.3.2]
  AK825_13125: dihydrofolate reductase [K00287; EC 1.5.1.3]
  glyA (AK825_01840): serine hydroxymethyltransferase [K00600; EC 2.1.2.1]
  AK825_13120: thymidylate synthase [K00560; EC 2.1.1.45]
  AK825_02655: methionine synthase [K00548; EC 2.1.1.13]

This pathway is Folate transport and metabolism - Psychrobacter sp. P11G5.
KEGG pathway psyg04981
Class: Organismal Systems > Digestive system
